One subsystem of The Consensus Genome-Scale Metabolic Model of Yeast (hongzhonglu/digital_cell_course), a genome-scale metabolic model of Saccharomyces cerevisiae S288C: 10 reactions and 10 genes.

1. hydroxymethylglutaryl CoA reductase, EC 1.1.1.34
   3-hydroxy-3-methylglutaryl-CoA + 2 H+ + 2 NADPH -> (R)-mevalonate + coenzyme A + 2 NADP(+)  (cytoplasm)
   Genes: HMG2 [YLR450W] or HMG1 [YML075C]
   Note: alternative MetaNetX ID MNXR100659 (PR #220)

2. mevalonate kinase (atp), EC 2.7.1.36
   (R)-mevalonate + ATP -> (R)-5-phosphomevalonic acid + ADP + H+  (cytoplasm)
   Genes: ERG12 [YMR208W]

3. phosphomevalonate kinase, EC 2.7.4.2
   (R)-5-phosphomevalonic acid + ATP -> (R)-5-diphosphomevalonic acid + ADP  (cytoplasm)
   Genes: ERG8 [YMR220W]

4. mevalonate pyrophoshate decarboxylase, EC 4.1.1.33
   (R)-5-diphosphomevalonic acid + ATP -> ADP + carbon dioxide + isopentenyl diphosphate + phosphate  (cytoplasm)
   Genes: MVD1 [YNR043W]

5. dimethylallyltranstransferase, EC 2.5.1.1, 2.5.1.10
   isopentenyl diphosphate + prenyl diphosphate(3-) -> diphosphate + geranyl diphosphate  (cytoplasm)
   Genes: ERG20 [YJL167W]

6. geranyltranstransferase, EC 2.5.1.1, 2.5.1.10
   geranyl diphosphate + isopentenyl diphosphate -> farnesyl diphosphate + diphosphate  (cytoplasm)
   Genes: ERG20 [YJL167W]

7. farnesyltranstransferase, EC 2.5.1.-, 2.5.1.1, 2.5.1.10, 2.5.1.29
   farnesyl diphosphate + isopentenyl diphosphate -> geranylgeranyl diphosphate + diphosphate  (cytoplasm)
   Genes: BTS1 [YPL069C]
   Evidence: PMID 7665600

8. isopentenyl-diphosphate D-isomerase, EC 5.3.3.2
   isopentenyl diphosphate <-> prenyl diphosphate(3-)  (cytoplasm)
   Genes: IDI1 [YPL117C]

9. hydroxymethylglutaryl CoA synthase, EC 2.3.3.10
   acetoacetyl-CoA + acetyl-CoA + H2O -> 3-hydroxy-3-methylglutaryl-CoA + coenzyme A + H+  (mitochondrion)
   Genes: ERG13 [YML126C]

10. trans-pentaprenyltranstransferase, EC 2.5.1.-
   isopentenyl diphosphate + pentaprenyl diphosphate -> diphosphate + hexaprenyl diphosphate  (mitochondrion)
   Genes: COQ1 [YBR003W]
   Evidence: PMID 2198286

Genes: ERG20, BTS1, HMG2, HMG1, ERG13, IDI1, ERG12, MVD1, ERG8, COQ1

Subsystem: Terpenoid backbone biosynthesis